Fructose and mannose metabolism in Lachnoclostridium nov ERR2230076
Subsystem of AGORA2 Lachnoclostridium nov ERR2230076, a genome-scale metabolic model of Lachnoclostridium nov ERR2230076, version 2.01. It holds 8 reactions and 13 genes.
Reactions are grouped by the subsystem they have in other AGORA2 strains.

- D-Fructose 1-phosphate <=> Dihydroxyacetone phosphate + D-Glyceraldehyde in the cytoplasm. D-Fructose 1-Phosphate D-Glyceraldehyde-3-Phosphate-Lyase (EC 4.1.2.13), encoded by ERR2230076.contigs.RAST.CDS.358.
- L-Rhamnulose 1-phosphate <=> Dihydroxyacetone phosphate + (S)-lactaldehyde in the cytoplasm. Rhamnulose-1-phosphate aldolase (EC 4.1.2.19), encoded by ERR2230076.contigs.RAST.CDS.1879.
- L-fucose <=> L-fuculose in the cytoplasm. L-fucose isomerase (EC 5.3.1.25), encoded by ERR2230076.contigs.RAST.CDS.1903.
- H2O + mannotriose (beta-1,4) <=> D-Galactose + Melibiose in the cytoplasm. Alpha-galactosidase (EC 3.2.1.22), encoded by ERR2230076.contigs.RAST.CDS.2413 or ERR2230076.contigs.RAST.CDS.2104 or ERR2230076.contigs.RAST.CDS.265 or ERR2230076.contigs.RAST.CDS.2468.
- L-Rhamnose <=> L-Rhamnulose in the cytoplasm. L-rhamnose isomerase (EC 5.3.1.14), encoded by ERR2230076.contigs.RAST.CDS.1880.
- ATP + L-Rhamnulose => ADP + H+ + L-Rhamnulose 1-phosphate in the cytoplasm. rhamnulokinase (EC 2.7.1.5), encoded by ERR2230076.contigs.RAST.CDS.1881 or ERR2230076.contigs.RAST.CDS.1882.
- NAD+ + D-glucitol => D-Fructose + H+ + NADH in the cytoplasm. D-Sorbitol Dehydrogenase (D-Fructose Producing) (EC 1.1.1.14, 1.1.1.15), encoded by ERR2230076.contigs.RAST.CDS.2971.
- ATP + D-Fructose => ADP + D-Fructose 6-phosphate + H+ in the cytoplasm. Hexokinase (D-Fructose:ATP) (EC 2.7.1.1, 2.7.1.4), encoded by ERR2230076.contigs.RAST.CDS.2926 or ERR2230076.contigs.RAST.CDS.898.

Genes: ERR2230076.contigs.RAST.CDS.358, ERR2230076.contigs.RAST.CDS.1903, ERR2230076.contigs.RAST.CDS.2926, ERR2230076.contigs.RAST.CDS.898, ERR2230076.contigs.RAST.CDS.2413, ERR2230076.contigs.RAST.CDS.2104, ERR2230076.contigs.RAST.CDS.265, ERR2230076.contigs.RAST.CDS.2468, ERR2230076.contigs.RAST.CDS.1880, ERR2230076.contigs.RAST.CDS.1881, ERR2230076.contigs.RAST.CDS.1882, ERR2230076.contigs.RAST.CDS.1879, ERR2230076.contigs.RAST.CDS.2971